A KEGG organism pathway
Organism: Candidatus Parvibacillus calidus (Prokaryotes > Bacteria > Bacteroidota > Parvibacillus)
Derived from the reference map by orthology, which does not show that the pathway is active here.
Only part of this genome's gene assignments is listed here.

Reactions:
Acetyl-[acyl-carrier protein] + Malonyl-[acyl-carrier protein] => Acetoacetyl-[acp]. Acetyl-[acyl-carrier protein] + Malonyl-[acyl-carrier protein] <=> Acetoacetyl-[acp] + CO2 + Acyl-carrier protein (R04355, EC 2.3.1.179). Catalysed by 3-oxoacyl-[acyl-carrier-protein] synthase II: fabF (HWD63_05180).
Butyryl-[acp] + Malonyl-[acyl-carrier protein] => 3-Oxohexanoyl-[acp]. Butyryl-[acp] + Malonyl-[acyl-carrier protein] <=> 3-Oxohexanoyl-[acp] + CO2 + Acyl-carrier protein (R04952, EC 2.3.1.179). Catalysed by 3-oxoacyl-[acyl-carrier-protein] synthase II: fabF.
Hexanoyl-[acp] + Malonyl-[acyl-carrier protein] => 3-Oxooctanoyl-[acp]. Hexanoyl-[acp] + Malonyl-[acyl-carrier protein] <=> 3-Oxooctanoyl-[acp] + CO2 + Acyl-carrier protein (R04957, EC 2.3.1.179). Catalysed by 3-oxoacyl-[acyl-carrier-protein] synthase II: fabF.
Octanoyl-[acp] + Malonyl-[acyl-carrier protein] => 3-Oxodecanoyl-[acp]. Octanoyl-[acp] + Malonyl-[acyl-carrier protein] <=> 3-Oxodecanoyl-[acp] + CO2 + Acyl-carrier protein (R04960, EC 2.3.1.179). Catalysed by 3-oxoacyl-[acyl-carrier-protein] synthase II: fabF.
Decanoyl-[acp] + Malonyl-[acyl-carrier protein] => 3-Oxododecanoyl-[acp]. Decanoyl-[acp] + Malonyl-[acyl-carrier protein] <=> 3-Oxododecanoyl-[acp] + CO2 + Acyl-carrier protein (R04963, EC 2.3.1.179). Catalysed by 3-oxoacyl-[acyl-carrier-protein] synthase II: fabF.
Dodecanoyl-[acyl-carrier protein] + Malonyl-[acyl-carrier protein] => 3-Oxotetradecanoyl-[acp]. Dodecanoyl-[acyl-carrier protein] + Malonyl-[acyl-carrier protein] <=> 3-Oxotetradecanoyl-[acp] + CO2 + Acyl-carrier protein (R04726, EC 2.3.1.179). Catalysed by 3-oxoacyl-[acyl-carrier-protein] synthase II: fabF.
Tetradecanoyl-[acp] + Malonyl-[acyl-carrier protein] => 3-Oxohexadecanoyl-[acp]. Tetradecanoyl-[acp] + Malonyl-[acyl-carrier protein] <=> 3-Oxohexadecanoyl-[acp] + CO2 + Acyl-carrier protein (R04968, EC 2.3.1.179). Catalysed by 3-oxoacyl-[acyl-carrier-protein] synthase II: fabF.
3-Oxopalmitoyl-CoA <=> Tetradecanoyl-CoA + Acetyl-CoA. Tetradecanoyl-CoA + Acetyl-CoA <=> CoA + 3-Oxopalmitoyl-CoA (R03991, EC 2.3.1.16). Catalysed by acetyl-CoA acyltransferase: HWD63_10950.
3-Oxotetradecanoyl-CoA <=> Lauroyl-CoA + Acetyl-CoA. Lauroyl-CoA + Acetyl-CoA <=> CoA + 3-Oxotetradecanoyl-CoA (R03858, EC 2.3.1.16). Catalysed by acetyl-CoA acyltransferase: HWD63_10950.
3-Oxododecanoyl-CoA <=> Decanoyl-CoA + Acetyl-CoA. Decanoyl-CoA + Acetyl-CoA <=> CoA + 3-Oxododecanoyl-CoA (R04742, EC 2.3.1.16). Catalysed by acetyl-CoA acyltransferase: HWD63_10950.
3-Oxodecanoyl-CoA <=> Octanoyl-CoA + Acetyl-CoA. Octanoyl-CoA + Acetyl-CoA <=> CoA + 3-Oxodecanoyl-CoA (R03778, EC 2.3.1.16). Catalysed by acetyl-CoA acyltransferase: HWD63_10950.
3-Oxooctanoyl-CoA <=> Hexanoyl-CoA + Acetyl-CoA. Hexanoyl-CoA + Acetyl-CoA <=> CoA + 3-Oxooctanoyl-CoA (R04747, EC 2.3.1.16). Catalysed by acetyl-CoA acyltransferase: HWD63_10950.
3-Oxohexanoyl-CoA <=> Butanoyl-CoA + Acetyl-CoA. Acetyl-CoA + Butanoyl-CoA <=> CoA + 3-Oxohexanoyl-CoA (R01177, EC 2.3.1.16, 2.3.1.9). Catalysed by acetyl-CoA C-acetyltransferase: HWD63_07460; acetyl-CoA acyltransferase: HWD63_10950.
Acetoacetyl-CoA <=> Acetyl-CoA. 2 Acetyl-CoA <=> CoA + Acetoacetyl-CoA (R00238, EC 2.3.1.16, 2.3.1.9). Catalysed by acetyl-CoA C-acetyltransferase: HWD63_07460; acetyl-CoA acyltransferase: HWD63_10950.
Acetyl-CoA => Malonyl-CoA. ATP + Acetyl-CoA + HCO3- <=> ADP + Orthophosphate + Malonyl-CoA (R00742, EC 6.4.1.2). Catalysed by acetyl-CoA carboxylase, biotin carboxylase subunit: HWD63_08755; acetyl-CoA carboxylase carboxyl transferase subunit beta: HWD63_03620.
Malonyl-CoA => Malonyl-[acyl-carrier protein]. Malonyl-CoA + Acyl-carrier protein <=> CoA + Malonyl-[acyl-carrier protein] (R01626, EC 2.3.1.39). Catalysed by [acyl-carrier-protein] S-malonyltransferase: fabD (HWD63_08410).
Hexadecanoyl-[acp] => 3-Oxostearoyl-[acp]. Hexadecanoyl-[acp] + Malonyl-[acyl-carrier protein] <=> 3-Oxostearoyl-[acp] + Acyl-carrier protein + CO2 (R07762, EC 2.3.1.179). Catalysed by 3-oxoacyl-[acyl-carrier-protein] synthase II: fabF.

The pathway described above: Fatty acid metabolism - Candidatus Parvibacillus calidus
KEGG pathway pcau01212
Class: Pathway map

Modules complete in this genome:
Fatty acid biosynthesis, elongation (M00083)
